Cardiolipin Biosynthesis CL(15:0/i-15:0/24:0/25:0) (SMP0663490)

Organism: Rattus norvegicus
Category: Metabolite Pathway / Metabolic
Propagated by homology from SMP0222977

Summary
Cardiolipin (CL) is an important component of the inner mitochondrial membrane where it constitutes about 20% of the total lipid composition. It is essential for the optimal function of numerous enzymes that are involved in mitochondrial energy metabolism (Wikipedia). Cardiolipin biosynthesis occurs mainly in the mitochondria, but there also exists an alternative synthesis route for CDP-diacylglycerol that takes place in the endoplasmic reticulum. This second route may supplement this pathway. All membrane-localized enzymes are coloured dark green in the image. First, dihydroxyacetone phosphate (or glycerone phosphate) from glycolysis is used by the cytosolic enzyme glycerol-3-phosphate dehydrogenase [NAD(+)] to synthesize sn-glycerol 3-phosphate. Second, the mitochondrial outer membrane enzyme glycerol-3-phosphate acyltransferase esterifies an acyl-group to the sn-1 position of sn-glycerol 3-phosphate to form 1-acyl-sn-glycerol 3-phosphate (lysophosphatidic acid or LPA). Third, the enzyme 1-acyl-sn-glycerol-3-phosphate acyltransferase converts LPA into phosphatidic acid (PA or 1,2-diacyl-sn-glycerol 3-phosphate) by esterifying an acyl-group to the sn-2 position of the glycerol backbone. PA is then transferred to the inner mitochondrial membrane to continue cardiolipin synthesis. Fourth, magnesium-dependent phosphatidate cytidylyltransferase catalyzes the conversion of PA into CDP-diacylglycerol. Fifth, CDP-diacylglycerol--glycerol-3-phosphate 3-phosphatidyltransferase synthesizes phosphatidylglycerophosphate (PGP). Sixth, phosphatidylglycerophosphatase and protein-tyrosine phosphatase dephosphorylates PGP to form phosphatidylglycerol (PG). Last, cardiolipin synthase catalyzes the synthesis of cardiolipin by transferring a phosphatidyl group from a second CDP-diacylglycerol to PG. It requires a divalent metal cation cofactor.

References
PMID 15057822, PMID 22673903, PMID 15489334, PMID 15632090